Triacylglycerol metabolism TG(12:0/15:1(9Z)/15:1(9Z)) (PW007629)

Organism: Saccharomyces cerevisiae S288C
Source: YMDB

Reactions of these enzymes among the pathway's metabolites:
1. DG(12:0/15:1(9Z)/0:0) + Cytidine triphosphate => PA(12:0/15:1(9Z)) + Hydrogen Ion + CDP; enzyme: CTP-dependent diacylglycerol kinase 1 (DGK1)
2. PA(12:0/15:1(9Z)) + Water => DG(12:0/15:1(9Z)/0:0) + Phosphate; enzyme: Phosphatidic acid phosphohydrolase 1 (PAH1)
3. DG(12:0/15:1(9Z)/0:0) + water => hydron + Palmitic acid + MG(16:0/0:0/0:0); enzyme: Lipase 3 (TGL3)
4. MG(16:0/0:0/0:0) + water => Palmitic acid + hydron + Glycerol; enzyme: Monoglyceride lipase (YJU3)

Proteins:
Diacylglycerol O-acyltransferase 1 (DGA1, YOR245C, Q08650); Probable 1-acyl-sn-glycerol-3-phosphate acyltransferase (SLC1, YDL052C, P33333); Glycerol-3-phosphate O-acyltransferase 1 (GPT1, YBL011W, P32784); Glycerol-3-phosphate O-acyltransferase 2 (GPT2, YKR067W, P36148); Lysophospholipid acyltransferase (ALE1, YOR175C, Q08548); CTP-dependent diacylglycerol kinase 1 (DGK1, YOR311C, Q12382); Sterol esterase TGL1 (TGL1, YKL140W, P34163); Lipase 2 (TGL2, YDR058C, P54857); Lipase 3 (TGL3, YMR313C, P40308); Lipase 5 (TGL5, YOR081C, Q12043); Lipase 4 (TGL4, YKR089C, P36165); Monoglyceride lipase (YJU3, YKL094W, P28321); Phosphatidic acid phosphohydrolase 1 (PAH1, YMR165C, P32567); Lysophosphatidic acid:oleoyl-CoA acyltransferase 1 (LOA1, YPR139C, Q06508)

Metabolites:
Coenzyme A; CDP; Palmitic acid; Glycerol 3-phosphate; Cytidine triphosphate; Glycerol; cerotic acid; hydron; water; phosphate; PA(16:0/16:1(9Z)); DG(12:0/15:1(9Z)/0:0); LPA(12:0/0:0); MG(16:0/0:0/0:0); PA(12:0/15:1(9Z)); TG(12:0/15:1(9Z)/15:1(9Z))